A KEGG organism pathway
Organism: Paracoccus kondratievae (Prokaryotes > Bacteria > Alphaproteobacteria > Paracoccus) (part 1 of 3)
The steps and any description are KEGG's general ones. This genome's genes are matched to them by orthology.

[Reaction sequence 1]
1) Pyruvate <=> (S)-2-Acetolactate. (S)-2-Acetolactate + CO2 <=> 2 Pyruvate (R00226, EC 2.2.1.6). Catalysed by acetolactate synthase I/II/III large subunit: F8A10_02955, F8A10_09585; acetolactate synthase I/III small subunit: ilvN (F8A10_02950).
2) (S)-2-Acetolactate <=> 3-Hydroxy-3-methyl-2-oxobutanoic acid (R05071, EC 1.1.1.86). Catalysed by ketol-acid reductoisomerase: ilvC (F8A10_12520).
3) 3-Hydroxy-3-methyl-2-oxobutanoic acid <=> (R)-2,3-Dihydroxy-3-methylbutanoate. (R)-2,3-Dihydroxy-3-methylbutanoate + NADP+ <=> 3-Hydroxy-3-methyl-2-oxobutanoic acid + NADPH + H+ (R04440, EC 1.1.1.86). Catalysed by ketol-acid reductoisomerase: ilvC.
Alternative to steps 2-3: (S)-2-Acetolactate => (R)-2,3-Dihydroxy-3-methylbutanoate. (R)-2,3-Dihydroxy-3-methylbutanoate + NADP+ <=> (S)-2-Acetolactate + NADPH + H+ (R04439, EC 1.1.1.86). Catalysed by ketol-acid reductoisomerase: ilvC.
4) (R)-2,3-Dihydroxy-3-methylbutanoate <=> 3-Methyl-2-oxobutanoic acid. (R)-2,3-Dihydroxy-3-methylbutanoate <=> 3-Methyl-2-oxobutanoic acid + H2O (R04441, EC 4.2.1.9). Catalysed by dihydroxy-acid dehydratase: ilvD (F8A10_06230).
5) 3-Methyl-2-oxobutanoic acid <=> L-Valine. L-Valine + 2-Oxoglutarate <=> 3-Methyl-2-oxobutanoic acid + L-Glutamate (R01214, EC 2.6.1.42). Catalysed by branched-chain amino acid aminotransferase: F8A10_09875.
6) New starting compound: 2-Oxobutanoate <=> (S)-2-Aceto-2-hydroxybutanoate. Pyruvate + 2-Oxobutanoate <=> (S)-2-Aceto-2-hydroxybutanoate + CO2 (R08648, EC 2.2.1.6). Catalysed by acetolactate synthase I/II/III large subunit: F8A10_02955, F8A10_09585; acetolactate synthase I/III small subunit: ilvN.
7) (S)-2-Aceto-2-hydroxybutanoate <=> (R)-3-Hydroxy-3-methyl-2-oxopentanoate (R05069, EC 1.1.1.86). Catalysed by ketol-acid reductoisomerase: ilvC.
8) (R)-3-Hydroxy-3-methyl-2-oxopentanoate <=> (R)-2,3-Dihydroxy-3-methylpentanoate. (R)-2,3-Dihydroxy-3-methylpentanoate + NADP+ <=> (R)-3-Hydroxy-3-methyl-2-oxopentanoate + NADPH + H+ (R05068, EC 1.1.1.86). Catalysed by ketol-acid reductoisomerase: ilvC.
9) (R)-2,3-Dihydroxy-3-methylpentanoate <=> (S)-3-Methyl-2-oxopentanoic acid. (R)-2,3-Dihydroxy-3-methylpentanoate <=> (S)-3-Methyl-2-oxopentanoic acid + H2O (R05070, EC 4.2.1.9). Catalysed by dihydroxy-acid dehydratase: ilvD.
10) (S)-3-Methyl-2-oxopentanoic acid <=> L-Isoleucine. L-Isoleucine + 2-Oxoglutarate <=> (S)-3-Methyl-2-oxopentanoic acid + L-Glutamate (R02199, EC 2.6.1.42). Catalysed by branched-chain amino acid aminotransferase: F8A10_09875.

[Reaction sequence 2]
1) Phosphoenolpyruvate + D-Erythrose 4-phosphate <=> 2-Dehydro-3-deoxy-D-arabino-heptonate 7-phosphate. Phosphoenolpyruvate + D-Erythrose 4-phosphate + H2O <=> 2-Dehydro-3-deoxy-D-arabino-heptonate 7-phosphate + Orthophosphate (R01826, EC 2.5.1.54). Catalysed by 3-deoxy-7-phosphoheptulonate synthase: F8A10_04405, F8A10_20385.
2) 2-Dehydro-3-deoxy-D-arabino-heptonate 7-phosphate <=> 3-Dehydroquinate. 2-Dehydro-3-deoxy-D-arabino-heptonate 7-phosphate <=> 3-Dehydroquinate + Orthophosphate (R03083, EC 4.2.3.4). Catalysed by 3-dehydroquinate synthase: F8A10_05675.
3) 3-Dehydroquinate <=> 3-Dehydroshikimate. 3-Dehydroquinate <=> 3-Dehydroshikimate + H2O (R03084, EC 4.2.1.10). Catalysed by 3-dehydroquinate dehydratase II: aroQ (F8A10_00405).
4) 3-Dehydroshikimate <=> Shikimate. Shikimate + NADP+ <=> 3-Dehydroshikimate + NADPH + H+ (R02413, EC 1.1.1.25). Catalysed by shikimate dehydrogenase: F8A10_00050.
5) Shikimate <=> Shikimate 3-phosphate. ATP + Shikimate <=> ADP + Shikimate 3-phosphate (R02412, EC 2.7.1.71). Catalysed by shikimate kinase: F8A10_05670.
6) Shikimate 3-phosphate <=> 5-O-(1-Carboxyvinyl)-3-phosphoshikimate. Phosphoenolpyruvate + Shikimate 3-phosphate <=> Orthophosphate + 5-O-(1-Carboxyvinyl)-3-phosphoshikimate (R03460, EC 2.5.1.19). Catalysed by 3-phosphoshikimate 1-carboxyvinyltransferase: aroA (F8A10_02640).
7) 5-O-(1-Carboxyvinyl)-3-phosphoshikimate <=> Chorismate. 5-O-(1-Carboxyvinyl)-3-phosphoshikimate <=> Chorismate + Orthophosphate (R01714, EC 4.2.3.5). Catalysed by chorismate synthase: aroC (F8A10_07105).

[Reaction sequence 3]
1) Chorismate <=> Anthranilate. Chorismate + Ammonia <=> Anthranilate + Pyruvate + H2O (R00985, EC 4.1.3.27). Catalysed by anthranilate synthase component I: F8A10_03135; anthranilate synthase component II: F8A10_03115. Alternatively: Chorismate + L-Glutamine <=> Anthranilate + Pyruvate + L-Glutamate (R00986, EC 4.1.3.27). Catalysed by anthranilate synthase component I: F8A10_03135; anthranilate synthase component II: F8A10_03115.
2) Anthranilate <=> N-(5-Phospho-D-ribosyl)anthranilate. N-(5-Phospho-D-ribosyl)anthranilate + Diphosphate <=> Anthranilate + 5-Phospho-alpha-D-ribose 1-diphosphate (R01073, EC 2.4.2.18). Catalysed by anthranilate phosphoribosyltransferase: trpD (F8A10_03110).
3) N-(5-Phospho-D-ribosyl)anthranilate <=> 1-(2-Carboxyphenylamino)-1-deoxy-D-ribulose 5-phosphate (R03509, EC 5.3.1.24). Catalysed by phosphoribosylanthranilate isomerase: F8A10_12340.
4) 1-(2-Carboxyphenylamino)-1-deoxy-D-ribulose 5-phosphate <=> Indoleglycerol phosphate. 1-(2-Carboxyphenylamino)-1-deoxy-D-ribulose 5-phosphate <=> Indoleglycerol phosphate + CO2 + H2O (R03508, EC 4.1.1.48). Catalysed by indole-3-glycerol phosphate synthase: trpC (F8A10_03100).
5) Indoleglycerol phosphate <=> L-Tryptophan. L-Serine + Indoleglycerol phosphate <=> L-Tryptophan + D-Glyceraldehyde 3-phosphate + H2O (R02722, EC 4.2.1.20). Catalysed by tryptophan synthase alpha chain: F8A10_00810; tryptophan synthase beta chain: trpB (F8A10_12330).

[Reaction sequence 4]
1) 3-Methyl-2-oxobutanoic acid + Acetyl-CoA <=> alpha-Isopropylmalate. alpha-Isopropylmalate + CoA <=> Acetyl-CoA + 3-Methyl-2-oxobutanoic acid + H2O (R01213, EC 2.3.3.13). Catalysed by 2-isopropylmalate synthase: F8A10_05350, F8A10_05485.
2) alpha-Isopropylmalate <=> (2R,3S)-3-Isopropylmalate. alpha-Isopropylmalate <=> 2-Isopropylmaleate + H2O (R03968, EC 4.2.1.33). Catalysed by 3-isopropylmalate/(R)-2-methylmalate dehydratase large subunit: leuC (F8A10_01440); 3-isopropylmalate/(R)-2-methylmalate dehydratase small subunit: leuD (F8A10_01430). Then: (2R,3S)-3-Isopropylmalate <=> 2-Isopropylmaleate + H2O (R04001, EC 4.2.1.33). Catalysed by 3-isopropylmalate/(R)-2-methylmalate dehydratase large subunit: leuC; 3-isopropylmalate/(R)-2-methylmalate dehydratase small subunit: leuD.
3) (2R,3S)-3-Isopropylmalate => 4-Methyl-2-oxopentanoate. (2R,3S)-3-Isopropylmalate + NAD+ <=> (2S)-2-Isopropyl-3-oxosuccinate + NADH + H+ (R04426, EC 1.1.1.85). Catalysed by 3-isopropylmalate dehydrogenase: leuB (F8A10_16660). Then: 4-Methyl-2-oxopentanoate + CO2 <=> (2S)-2-Isopropyl-3-oxosuccinate (R01652). Non-enzymatic.

[Reaction sequence 5]
1) D-Glucose 1-phosphate <=> dTDP-glucose. dTTP + D-Glucose 1-phosphate <=> Diphosphate + dTDP-glucose (R02328, EC 2.7.7.24). Catalysed by glucose-1-phosphate thymidylyltransferase: rfbA (F8A10_08530).
2) dTDP-glucose <=> dTDP-4-oxo-6-deoxy-D-glucose. dTDP-glucose <=> dTDP-4-oxo-6-deoxy-D-glucose + H2O (R06513, EC 4.2.1.46). Catalysed by dTDP-glucose 4,6-dehydratase: rfbB (F8A10_08540).
3) dTDP-4-oxo-6-deoxy-D-glucose <=> dTDP-4-dehydro-beta-L-rhamnose (R06514, EC 5.1.3.13). Catalysed by dTDP-4-dehydrorhamnose 3,5-epimerase: rfbC (F8A10_08545).
4) dTDP-4-dehydro-beta-L-rhamnose <=> dTDP-L-rhamnose. dTDP-L-rhamnose + NADP+ <=> dTDP-4-dehydro-beta-L-rhamnose + NADPH + H+ (R02777, EC 1.1.1.133). Catalysed by dTDP-4-dehydrorhamnose reductase: rfbD (F8A10_08535).

[Reaction sequence 6]
1) L-Serine <=> O-Acetyl-L-serine. L-Serine + Acetyl-CoA <=> O-Acetyl-L-serine + CoA (R00586, EC 2.3.1.30). Catalysed by serine O-acetyltransferase: F8A10_05725, cysE (F8A10_18315).
2) O-Acetyl-L-serine + Hydrogen sulfide <=> L-Cysteine. O-Acetyl-L-serine + Hydrogen sulfide <=> L-Cysteine + Acetate (R00897, EC 2.5.1.47). Catalysed by cysteine synthase: F8A10_08095.

[Reaction sequence 7 (genes listed for only part of it)]
1) 5-Phospho-alpha-D-ribose 1-diphosphate <=> 1-(5-Phospho-D-ribosyl)-ATP. 1-(5-Phospho-D-ribosyl)-ATP + Diphosphate <=> ATP + 5-Phospho-alpha-D-ribose 1-diphosphate (R01071, EC 2.4.2.17). Catalysed by ATP phosphoribosyltransferase: F8A10_07355.
2) 1-(5-Phospho-D-ribosyl)-ATP <=> Phosphoribosyl-AMP. 1-(5-Phospho-D-ribosyl)-ATP + H2O <=> Phosphoribosyl-AMP + Diphosphate (R04035, EC 3.6.1.31). Catalysed by phosphoribosyl-ATP pyrophosphohydrolase: F8A10_07175.
3) Phosphoribosyl-AMP <=> 5-(5-Phospho-D-ribosylaminoformimino)-1-(5-phosphoribosyl)-imidazole-4-carboxamide. Phosphoribosyl-AMP + H2O <=> 5-(5-Phospho-D-ribosylaminoformimino)-1-(5-phosphoribosyl)-imidazole-4-carboxamide (R04037, EC 3.5.4.19). Catalysed by phosphoribosyl-AMP cyclohydrolase: hisI (F8A10_05255).
4) 5-(5-Phospho-D-ribosylaminoformimino)-1-(5-phosphoribosyl)-imidazole-4-carboxamide <=> N-(5'-Phospho-D-1'-ribulosylformimino)-5-amino-1-(5''-phospho-D-ribosyl)-4-imidazolecarboxamide (R04640, EC 5.3.1.16). Catalysed by phosphoribosylformimino-5-aminoimidazole carboxamide ribotide isomerase: hisA (F8A10_07165).
5) N-(5'-Phospho-D-1'-ribulosylformimino)-5-amino-1-(5''-phospho-D-ribosyl)-4-imidazolecarboxamide <=> D-erythro-1-(Imidazol-4-yl)glycerol 3-phosphate. N-(5'-Phospho-D-1'-ribulosylformimino)-5-amino-1-(5''-phospho-D-ribosyl)-4-imidazolecarboxamide + L-Glutamine <=> D-erythro-1-(Imidazol-4-yl)glycerol 3-phosphate + 1-(5'-Phosphoribosyl)-5-amino-4-imidazolecarboxamide + L-Glutamate (R04558, EC 4.3.2.10). Catalysed by imidazole glycerol-phosphate synthase subunit HisF: hisF (F8A10_07170); imidazole glycerol-phosphate synthase subunit HisH: hisH (F8A10_07155).
6) D-erythro-1-(Imidazol-4-yl)glycerol 3-phosphate <=> 3-(Imidazol-4-yl)-2-oxopropyl phosphate. D-erythro-1-(Imidazol-4-yl)glycerol 3-phosphate <=> 3-(Imidazol-4-yl)-2-oxopropyl phosphate + H2O (R03457, EC 4.2.1.19). Catalysed by imidazoleglycerol-phosphate dehydratase: hisB (F8A10_07150).
7) 3-(Imidazol-4-yl)-2-oxopropyl phosphate <=> L-Histidinol phosphate. L-Histidinol phosphate + 2-Oxoglutarate <=> 3-(Imidazol-4-yl)-2-oxopropyl phosphate + L-Glutamate (R03243, EC 2.6.1.9). Catalysed by histidinol-phosphate aminotransferase: F8A10_09490, F8A10_18815.
8) L-Histidinol phosphate <=> L-Histidinol. Reaction R03013. No gene is listed for this step.
9) L-Histidinol <=> L-Histidinal. L-Histidinol + NAD+ <=> L-Histidinal + NADH + H+ (R03012, EC 1.1.1.23). Catalysed by histidinol dehydrogenase: hisD (F8A10_07555).
10) L-Histidinal <=> L-Histidine. L-Histidinal + H2O + NAD+ <=> L-Histidine + NADH + H+ (R01163, EC 1.1.1.23). Catalysed by histidinol dehydrogenase: hisD.

[Reaction sequence 8 (genes listed for only part of it)]
1) D-Ribulose 1,5-bisphosphate <=> 2-Phosphoglycolate + 3-Phospho-D-glycerate. D-Ribulose 1,5-bisphosphate + Oxygen <=> 3-Phospho-D-glycerate + 2-Phosphoglycolate (R03140, EC 4.1.1.39). Catalysed by ribulose-bisphosphate carboxylase large chain: F8A10_19005; ribulose-bisphosphate carboxylase small chain: F8A10_19000.
2) 2-Phosphoglycolate <=> Glycolate. 2-Phosphoglycolate + H2O <=> Glycolate + Orthophosphate (R01334, EC 3.1.3.18). Catalysed by phosphoglycolate phosphatase: F8A10_02470, gph (F8A10_04805), F8A10_08895, F8A10_20715.
3) Glycolate + Oxygen <=> Glyoxylate + Hydrogen peroxide (R00475, EC 1.1.3.15). Catalysed by glycolate dehydrogenase FAD-linked subunit: F8A10_20470; glycolate dehydrogenase FAD-binding subunit: F8A10_20475; glycolate dehydrogenase iron-sulfur subunit: glcF (F8A10_20480).
4) Hydrogen peroxide <=> Oxygen. Reaction R00009. No gene is listed for this step.
5) From the product of step 3: Glyoxylate + L-Glutamate <=> 2-Oxoglutarate + Glycine. Glycine + 2-Oxoglutarate <=> Glyoxylate + L-Glutamate (R00372, EC 2.6.1.44). Catalysed by alanine-glyoxylate transaminase / serine-glyoxylate transaminase / serine-pyruvate transaminase: F8A10_04355, F8A10_09195.
Alternative to step 5: Glyoxylate => Glycine. L-Alanine + Glyoxylate <=> Pyruvate + Glycine (R00369, EC 2.6.1.44). Catalysed by alanine-glyoxylate transaminase / serine-glyoxylate transaminase / serine-pyruvate transaminase: F8A10_04355, F8A10_09195.
6) Glycine <=> L-Serine. 5,10-Methylenetetrahydrofolate + Glycine + H2O <=> Tetrahydrofolate + L-Serine (R00945, EC 2.1.2.1). Catalysed by glycine hydroxymethyltransferase: F8A10_13155, F8A10_14235.
7) L-Serine + Glyoxylate <=> Hydroxypyruvate + Glycine (R00588, EC 2.6.1.45). Catalysed by alanine-glyoxylate transaminase / serine-glyoxylate transaminase / serine-pyruvate transaminase: F8A10_04355, F8A10_09195.
8) Hydroxypyruvate <=> D-Glycerate. D-Glycerate + NAD+ <=> Hydroxypyruvate + NADH + H+ (R01388, EC 1.1.1.26, 1.1.1.81). Catalysed by glyoxylate reductase: F8A10_07455; glyoxylate/hydroxypyruvate reductase: F8A10_05450. Alternatively: D-Glycerate + NADP+ <=> Hydroxypyruvate + NADPH + H+ (R01392, EC 1.1.1.79, 1.1.1.81). Catalysed by glyoxylate/hydroxypyruvate reductase: F8A10_05450.
9) D-Glycerate <=> 3-Phospho-D-glycerate. Reaction R01514. No gene is listed for this step.
10) From the product of step 7: Glycine <=> Ammonia. Glycine + Tetrahydrofolate + NAD+ <=> 5,10-Methylenetetrahydrofolate + Ammonia + CO2 + NADH + H+ (R01221, EC 1.4.1.27). Catalysed by glycine cleavage system P protein (glycine dehydrogenase): gcvP (F8A10_01100); dihydrolipoyl dehydrogenase: lpdA (F8A10_02110), lpdA (F8A10_02440), lpdA (F8A10_19870); glycine cleavage system T protein (aminomethyltransferase): gcvT (F8A10_01090); glycine cleavage system H protein: gcvH (F8A10_01095).

[Reaction sequence 9 (genes listed for only part of it)]
1) GTP <=> 2,5-Diamino-6-(5-phospho-D-ribosylamino)pyrimidin-4(3H)-one. GTP + 4 H2O <=> Formate + 2,5-Diamino-6-(5-phospho-D-ribosylamino)pyrimidin-4(3H)-one + 2 Orthophosphate (R00425, EC 3.5.4.25). Catalysed by GTP cyclohydrolase II: ribA (F8A10_00960); 3,4-dihydroxy 2-butanone 4-phosphate synthase / GTP cyclohydrolase II: ribB (F8A10_18020), ribB (F8A10_11310).
2) 2,5-Diamino-6-(5-phospho-D-ribosylamino)pyrimidin-4(3H)-one <=> 5-Amino-6-(5'-phosphoribosylamino)uracil. 2,5-Diamino-6-(5-phospho-D-ribosylamino)pyrimidin-4(3H)-one + H2O <=> 5-Amino-6-(5'-phosphoribosylamino)uracil + Ammonia (R03459, EC 3.5.4.26). Catalysed by diaminohydroxyphosphoribosylaminopyrimidine deaminase / 5-amino-6-(5-phosphoribosylamino)uracil reductase: ribD (F8A10_11340).
3) 5-Amino-6-(5'-phosphoribosylamino)uracil <=> 5-Amino-6-(5'-phospho-D-ribitylamino)uracil. 5-Amino-6-(5'-phospho-D-ribitylamino)uracil + NADP+ <=> 5-Amino-6-(5'-phosphoribosylamino)uracil + NADPH + H+ (R03458, EC 1.1.1.193). Catalysed by diaminohydroxyphosphoribosylaminopyrimidine deaminase / 5-amino-6-(5-phosphoribosylamino)uracil reductase: ribD.
4) 5-Amino-6-(5'-phospho-D-ribitylamino)uracil <=> 5-Amino-6-(1-D-ribitylamino)uracil. Reaction R07280. No gene is listed for this step.
5) New starting compound: D-Ribulose 5-phosphate <=> L-3,4-Dihydroxybutan-2-one 4-phosphate. D-Ribulose 5-phosphate <=> L-3,4-Dihydroxybutan-2-one 4-phosphate + Formate (R07281, EC 4.1.99.12). Catalysed by 3,4-dihydroxy 2-butanone 4-phosphate synthase: ribB; 3,4-dihydroxy 2-butanone 4-phosphate synthase / GTP cyclohydrolase II: ribB.
6) 5-Amino-6-(1-D-ribitylamino)uracil + L-3,4-Dihydroxybutan-2-one 4-phosphate <=> 6,7-Dimethyl-8-(D-ribityl)lumazine. 5-Amino-6-(1-D-ribitylamino)uracil + L-3,4-Dihydroxybutan-2-one 4-phosphate <=> 6,7-Dimethyl-8-(D-ribityl)lumazine + 2 H2O + Orthophosphate (R04457, EC 2.5.1.78). Catalysed by 6,7-dimethyl-8-ribityllumazine synthase: F8A10_11305, F8A10_20230.
7) 6,7-Dimethyl-8-(D-ribityl)lumazine <=> Riboflavin. 2 6,7-Dimethyl-8-(D-ribityl)lumazine <=> Riboflavin + 5-Amino-6-(1-D-ribitylamino)uracil (R00066, EC 2.5.1.9). Catalysed by riboflavin synthase: F8A10_11320.
8) Riboflavin <=> FMN. ATP + Riboflavin <=> ADP + FMN (R00549, EC 2.7.1.26). Catalysed by riboflavin kinase / FMN adenylyltransferase: F8A10_11695.
9) FMN <=> FAD. ATP + FMN <=> Diphosphate + FAD (R00161, EC 2.7.7.2). Catalysed by riboflavin kinase / FMN adenylyltransferase: F8A10_11695.

[Reaction sequence 10 (genes listed for only part of it)]
1) L-Glutamate <=> L-Glutamyl-tRNA(Glu). tRNA(Glu) + L-Glutamate + ATP <=> L-Glutamyl-tRNA(Glu) + Diphosphate + AMP (R05578, EC 6.1.1.17). Catalysed by glutamyl-tRNA synthetase: F8A10_04930, F8A10_05865.
2) L-Glutamyl-tRNA(Glu) <=> (S)-4-Amino-5-oxopentanoate. Reaction R04109. No gene is listed for this step.
3) (S)-4-Amino-5-oxopentanoate <=> 5-Aminolevulinate. Reaction R02272. No gene is listed for this step.
4) 5-Aminolevulinate <=> Porphobilinogen. 2 5-Aminolevulinate <=> Porphobilinogen + 2 H2O (R00036, EC 4.2.1.24). Catalysed by porphobilinogen synthase: hemB (F8A10_12915).
5) Porphobilinogen <=> Hydroxymethylbilane. 4 Porphobilinogen + H2O <=> Hydroxymethylbilane + 4 Ammonia (R00084, EC 2.5.1.61). Catalysed by hydroxymethylbilane synthase: hemC (F8A10_11865).
6) Hydroxymethylbilane <=> Uroporphyrinogen III. Hydroxymethylbilane <=> Uroporphyrinogen III + H2O (R03165, EC 4.2.1.75). Catalysed by uroporphyrinogen-III synthase: F8A10_03430.
7) Uroporphyrinogen III <=> Coproporphyrinogen III. Uroporphyrinogen III <=> Coproporphyrinogen III + 4 CO2 (R03197, EC 4.1.1.37). Catalysed by uroporphyrinogen decarboxylase: F8A10_11870.
8) Coproporphyrinogen III <=> Protoporphyrinogen IX. Coproporphyrinogen III + Oxygen <=> Protoporphyrinogen IX + 2 CO2 + 2 H2O (R03220, EC 1.3.3.3). Catalysed by coproporphyrinogen III oxidase: hemF (F8A10_12480). Alternatively: Coproporphyrinogen III + 2 S-Adenosyl-L-methionine <=> Protoporphyrinogen IX + 2 CO2 + 2 L-Methionine + 2 5'-Deoxyadenosine (R06895, EC 1.3.98.3). Catalysed by oxygen-independent coproporphyrinogen III oxidase: hemN (F8A10_06715).
9) Protoporphyrinogen IX => Protoporphyrin. Protoporphyrinogen IX + 3 Acceptor <=> Protoporphyrin + 3 Reduced acceptor (R12605, EC 1.3.99.-). Catalysed by protoporphyrinogen IX oxidase: F8A10_00140.
10) Protoporphyrin <=> Heme. Protoporphyrin + Fe2+ <=> Heme + 2 H+ (R00310, EC 4.98.1.1). Catalysed by protoporphyrin/coproporphyrin ferrochelatase: F8A10_09785.

[Reaction sequence 11 (genes listed for only part of it)]
1) D-Glyceraldehyde 3-phosphate + Pyruvate <=> 1-Deoxy-D-xylulose 5-phosphate. Pyruvate + D-Glyceraldehyde 3-phosphate <=> 1-Deoxy-D-xylulose 5-phosphate + CO2 (R05636, EC 2.2.1.7). Catalysed by 1-deoxy-D-xylulose-5-phosphate synthase: F8A10_16450.
2) 1-Deoxy-D-xylulose 5-phosphate <=> 2-C-Methyl-D-erythritol 4-phosphate. 2-C-Methyl-D-erythritol 4-phosphate + NADP+ <=> 1-Deoxy-D-xylulose 5-phosphate + NADPH + H+ (R05688, EC 1.1.1.267). Catalysed by 1-deoxy-D-xylulose-5-phosphate reductoisomerase: F8A10_05155.
3) 2-C-Methyl-D-erythritol 4-phosphate <=> 4-(Cytidine 5'-diphospho)-2-C-methyl-D-erythritol. 2-C-Methyl-D-erythritol 4-phosphate + CTP <=> 4-(Cytidine 5'-diphospho)-2-C-methyl-D-erythritol + Diphosphate (R05633, EC 2.7.7.60). Catalysed by 2-C-methyl-D-erythritol 4-phosphate cytidylyltransferase / 2-C-methyl-D-erythritol 2,4-cyclodiphosphate synthase: F8A10_11670.
4) 4-(Cytidine 5'-diphospho)-2-C-methyl-D-erythritol <=> 2-Phospho-4-(cytidine 5'-diphospho)-2-C-methyl-D-erythritol. 4-(Cytidine 5'-diphospho)-2-C-methyl-D-erythritol + ATP <=> 2-Phospho-4-(cytidine 5'-diphospho)-2-C-methyl-D-erythritol + ADP (R05634, EC 2.7.1.148). Catalysed by 4-diphosphocytidyl-2-C-methyl-D-erythritol kinase: F8A10_16565.
5) 2-Phospho-4-(cytidine 5'-diphospho)-2-C-methyl-D-erythritol <=> 2-C-Methyl-D-erythritol 2,4-cyclodiphosphate. 2-Phospho-4-(cytidine 5'-diphospho)-2-C-methyl-D-erythritol <=> 2-C-Methyl-D-erythritol 2,4-cyclodiphosphate + CMP (R05637, EC 4.6.1.12). Catalysed by 2-C-methyl-D-erythritol 4-phosphate cytidylyltransferase / 2-C-methyl-D-erythritol 2,4-cyclodiphosphate synthase: F8A10_11670.
6) 2-C-Methyl-D-erythritol 2,4-cyclodiphosphate <=> 1-Hydroxy-2-methyl-2-butenyl 4-diphosphate. 2-C-Methyl-D-erythritol 2,4-cyclodiphosphate + 2 Reduced ferredoxin <=> 1-Hydroxy-2-methyl-2-butenyl 4-diphosphate + H2O + 2 Oxidized ferredoxin (R08689, EC 1.17.7.1). Catalysed by (E)-4-hydroxy-3-methylbut-2-enyl-diphosphate synthase: ispG (F8A10_06565). Alternatively: 1-Hydroxy-2-methyl-2-butenyl 4-diphosphate + H2O + Oxidized flavodoxin <=> 2-C-Methyl-D-erythritol 2,4-cyclodiphosphate + Reduced flavodoxin (R10859, EC 1.17.7.3). Catalysed by (E)-4-hydroxy-3-methylbut-2-enyl-diphosphate synthase: ispG.
7) 1-Hydroxy-2-methyl-2-butenyl 4-diphosphate <=> Isopentenyl diphosphate. 1-Hydroxy-2-methyl-2-butenyl 4-diphosphate + 2 Reduced ferredoxin + 2 H+ <=> Isopentenyl diphosphate + 2 Oxidized ferredoxin + H2O (R05884, EC 1.17.7.4). Catalysed by 4-hydroxy-3-methylbut-2-en-1-yl diphosphate reductase: ispH (F8A10_11920).
8) Isopentenyl diphosphate <=> Dimethylallyl diphosphate. Reaction R01123. No gene is listed for this step.

[Reaction sequence 12 (genes listed for only part of it)]
1) L-Aspartate <=> 4-Phospho-L-aspartate. ATP + L-Aspartate <=> ADP + 4-Phospho-L-aspartate (R00480, EC 2.7.2.4). Catalysed by aspartate kinase: F8A10_04255.
2) 4-Phospho-L-aspartate <=> L-Aspartate 4-semialdehyde. L-Aspartate 4-semialdehyde + Orthophosphate + NADP+ <=> 4-Phospho-L-aspartate + NADPH + H+ (R02291, EC 1.2.1.11). Catalysed by aspartate-semialdehyde dehydrogenase: F8A10_11100.
3) L-Aspartate 4-semialdehyde <=> (2S,4S)-4-Hydroxy-2,3,4,5-tetrahydrodipicolinate. L-Aspartate 4-semialdehyde + Pyruvate <=> (2S,4S)-4-Hydroxy-2,3,4,5-tetrahydrodipicolinate + H2O (R10147, EC 4.3.3.7). Catalysed by 4-hydroxy-tetrahydrodipicolinate synthase: F8A10_09330, F8A10_17745.
4) (2S,4S)-4-Hydroxy-2,3,4,5-tetrahydrodipicolinate <=> 2,3,4,5-Tetrahydrodipicolinate. 2,3,4,5-Tetrahydrodipicolinate + NAD+ + H2O <=> (2S,4S)-4-Hydroxy-2,3,4,5-tetrahydrodipicolinate + NADH + H+ (R04198, EC 1.17.1.8). Catalysed by 4-hydroxy-tetrahydrodipicolinate reductase: F8A10_11215. Alternatively: 2,3,4,5-Tetrahydrodipicolinate + NADP+ + H2O <=> (2S,4S)-4-Hydroxy-2,3,4,5-tetrahydrodipicolinate + NADPH + H+ (R04199, EC 1.17.1.8). Catalysed by 4-hydroxy-tetrahydrodipicolinate reductase: F8A10_11215.
5) 2,3,4,5-Tetrahydrodipicolinate <=> LL-2,6-Diaminoheptanedioate. Reaction R07613. No gene is listed for this step.
6) LL-2,6-Diaminoheptanedioate <=> meso-2,6-Diaminoheptanedioate (R02735, EC 5.1.1.7). Catalysed by diaminopimelate epimerase: F8A10_16425.
7) meso-2,6-Diaminoheptanedioate <=> L-Lysine. meso-2,6-Diaminoheptanedioate <=> L-Lysine + CO2 (R00451, EC 4.1.1.20). Catalysed by diaminopimelate decarboxylase: lysA (F8A10_03320), F8A10_05710.

[Reaction sequence 13 (genes listed for only part of it)]
1) Acetyl-CoA + Oxaloacetate <=> Citrate. Citrate + CoA <=> Acetyl-CoA + H2O + Oxaloacetate (R00351, EC 2.3.3.1, 2.3.3.5). Catalysed by citrate synthase: gltA (F8A10_05860); 2-methylcitrate synthase: prpC (F8A10_15130).
2) Citrate <=> cis-Aconitate. Citrate <=> cis-Aconitate + H2O (R01325, EC 4.2.1.3). Catalysed by aconitate hydratase: acnA (F8A10_06955).
3) cis-Aconitate <=> Isocitrate. Isocitrate <=> cis-Aconitate + H2O (R01900, EC 4.2.1.3). Catalysed by aconitate hydratase: acnA.
4) Isocitrate <=> Glyoxylate. Reaction R00479. No gene is listed for this step.
5) Acetyl-CoA + Glyoxylate <=> (S)-Malate. (S)-Malate + CoA <=> Acetyl-CoA + H2O + Glyoxylate (R00472, EC 2.3.3.9). Catalysed by malate synthase: F8A10_05405.
6) (S)-Malate <=> Oxaloacetate. (S)-Malate + NAD+ <=> Oxaloacetate + NADH + H+ (R00342, EC 1.1.1.37). Catalysed by malate dehydrogenase: mdh (F8A10_02155).

[Reaction sequence 14 (genes listed for only part of it)]
1) Chorismate <=> 4-Hydroxybenzoate. Reaction R01302. No gene is listed for this step.
2) 4-Hydroxybenzoate + all-trans-Polyprenyl diphosphate <=> 4-Hydroxy-3-polyprenylbenzoate. all-trans-Polyprenyl diphosphate + 4-Hydroxybenzoate <=> 4-Hydroxy-3-polyprenylbenzoate + Diphosphate (R05000, EC 2.5.1.39). Catalysed by 4-hydroxybenzoate polyprenyltransferase: F8A10_09620.
3) 4-Hydroxy-3-polyprenylbenzoate <=> 2-Polyprenylphenol. 2-Polyprenylphenol + CO2 <=> 4-Hydroxy-3-polyprenylbenzoate (R04985, EC 4.1.1.98). Catalysed by 4-hydroxy-3-polyprenylbenzoate decarboxylase: F8A10_19605; flavin prenyltransferase: F8A10_17505, F8A10_19600.
4) 2-Polyprenylphenol <=> 2-Polyprenyl-6-hydroxyphenol. Reaction R08768. No gene is listed for this step.
5) 2-Polyprenyl-6-hydroxyphenol <=> 2-Polyprenyl-6-methoxyphenol. 2-Polyprenyl-6-hydroxyphenol + S-Adenosyl-L-methionine <=> 2-Polyprenyl-6-methoxyphenol + S-Adenosyl-L-homocysteine (R08769, EC 2.1.1.222). Catalysed by 2-polyprenyl-6-hydroxyphenyl methylase / 3-demethylubiquinone-9 3-methyltransferase: ubiG (F8A10_09815).

The pathway described above: Biosynthesis of secondary metabolites - Paracoccus kondratievae
KEGG pathway pkd01110
Class: Pathway map
